Lactobacillus plantarum 19L3 (Tjmoutinho/Lactobacillus): Glycolysis / Gluconeogenesis
Organism: Lactiplantibacillus plantarum 19L3
22 reactions and 44 genes.
The model file names no subsystems; reactions are grouped by the subsystem or pathway that their identifiers have in BiGG, VMH, KEGG or MetaCyc, so a group may be only a fragment of its pathway.

1. ATP:oxaloacetate carboxy-lyase (transphosphorylating;phosphoenolpyruvate-forming), EC 4.1.1.49
   ATP + Oxaloacetate -> ADP + CO2 + Phosphoenolpyruvate  (cytosol)
   Genes: 1399793_._4_._peg_._1892

2. ITP:oxaloacetate carboxy-lyase (adding ITP; phosphoenolpyruvate-forming), EC 4.1.1.32
   Oxaloacetate + ITP <-> CO2 + Phosphoenolpyruvate + IDP  (cytosol)
   Genes: 1399793_._4_._peg_._2984

3. ATP:pyruvate 2-O-phosphotransferase, EC 2.7.1.40
   ATP + Pyruvate <-> ADP + Phosphoenolpyruvate + H+  (cytosol)
   Genes: 1399793_._4_._peg_._2878

4. 2-phospho-D-glycerate hydro-lyase (phosphoenolpyruvate-forming), EC 4.2.1.11
   2-Phospho-D-glycerate <-> H2O + Phosphoenolpyruvate  (cytosol)
   Genes: 1399793_._4_._peg_._1534 or 1399793_._4_._peg_._2615 or 1399793_._4_._peg_._2705

5. Salicin 6-phosphate glucohydrolase, EC 3.2.1.86
   H2O + Salicin-6P -> beta-D-Glucose 6-phosphate + Saligenin  (cytosol)
   Genes: (1399793_._4_._peg_._1287 or 1399793_._4_._peg_._141 or 1399793_._4_._peg_._1677 or 1399793_._4_._peg_._1727 or 1399793_._4_._peg_._1728 or 1399793_._4_._peg_._1894 or 1399793_._4_._peg_._1895 or 1399793_._4_._peg_._2033 or 1399793_._4_._peg_._2045 or 1399793_._4_._peg_._2046 or 1399793_._4_._peg_._3206) or (1399793_._4_._peg_._1287 or 1399793_._4_._peg_._141 or 1399793_._4_._peg_._1677 or 1399793_._4_._peg_._1727 or 1399793_._4_._peg_._1728 or 1399793_._4_._peg_._1894 or 1399793_._4_._peg_._1895 or 1399793_._4_._peg_._2033 or 1399793_._4_._peg_._2045 or 1399793_._4_._peg_._2046 or 1399793_._4_._peg_._3206)

6. beta-D-Glucose 6-phosphate ketol-isomerase, EC 5.3.1.9
   beta-D-Glucose 6-phosphate <-> D-fructose-6-phosphate  (cytosol)
   Genes: 1399793_._4_._peg_._2398

7. ATP:beta-D-glucose 6-phosphotransferase, EC 2.7.1.1, 2.7.1.2
   ATP + beta-D-Glucose <-> ADP + H+ + beta-D-Glucose 6-phosphate  (cytosol)
   Genes: 1399793_._4_._peg_._2965

8. alpha-D-Glucose 6-phosphate ketol-isomerase, EC 5.1.3.15, 5.3.1.9
   D-glucose-6-phosphate <-> beta-D-Glucose 6-phosphate  (cytosol)
   Genes: 1399793_._4_._peg_._2398

9. D-Glyceraldehyde-3-phosphate:NAD+ oxidoreductase(phosphorylating), EC 1.2.1.12, 1.2.1.59
   NAD + Phosphate + Glyceraldehyde3-phosphate <-> NADH + H+ + 1,3-Bisphospho-D-glycerate  (cytosol)
   Genes: 1399793_._4_._peg_._2612

10. ATP:3-phospho-D-glycerate 1-phosphotransferase, EC 2.7.2.3
   ATP + 3-Phosphoglycerate <-> ADP + 1,3-Bisphospho-D-glycerate  (cytosol)
   Genes: 1399793_._4_._peg_._2613

11. GTP:oxaloacetate carboxy-lyase (adding GTP;phosphoenolpyruvate-forming), EC 4.1.1.32
   Oxaloacetate + GTP -> CO2 + GDP + Phosphoenolpyruvate  (cytosol)
   Genes: 1399793_._4_._peg_._2984

12. (S)-Lactate:NAD+ oxidoreductase, EC 1.1.1.27
   NAD + L-Lactate <-> NADH + Pyruvate + H+  (cytosol)
   Genes: (1399793_._4_._peg_._1257 or 1399793_._4_._peg_._1519 or 1399793_._4_._peg_._2357 or 1399793_._4_._peg_._904 or 1399793_._4_._peg_._924) or (1399793_._4_._peg_._1257 or 1399793_._4_._peg_._1519 or 1399793_._4_._peg_._2357 or 1399793_._4_._peg_._904 or 1399793_._4_._peg_._924)

13. pyruvate:thiamin diphosphate acetaldehydetransferase (decarboxylating), EC 1.2.4.1, 2.2.1.6, 4.1.1.1
   Pyruvate + TPP + H+ -> CO2 + 2-Hydroxyethyl-ThPP  (cytosol)
   Genes: 1399793_._4_._peg_._1122 or (1399793_._4_._peg_._2639 and 1399793_._4_._peg_._2640)

14. 2-(alpha-Hydroxyethyl)thiamine diphosphate:lipoamide, EC 1.2.4.1
   Lipoamide + 2-Hydroxyethyl-ThPP <-> TPP + S-Acetyldihydrolipoamide  (cytosol)
   Genes: 1399793_._4_._peg_._2639 and 1399793_._4_._peg_._2640

15. acetyl-CoA:enzyme N6-(dihydrolipoyl)lysine S-acetyltransferase, EC 2.3.1.12
   Acetyl-CoA + Dihydrolipoamide <-> CoA + S-Acetyldihydrolipoamide  (cytosol)
   Genes: 1399793_._4_._peg_._2638

16. D-glyceraldehyde-3-phosphate aldose-ketose-isomerase, EC 5.3.1.1
   Glyceraldehyde3-phosphate <-> Glycerone-phosphate  (cytosol)
   Genes: 1399793_._4_._peg_._2614

17. Arbutin 6-phosphate glucohydrolase, EC 3.2.1.86
   H2O + Arbutin-6P -> Quinol + beta-D-Glucose 6-phosphate  (cytosol)
   Genes: (1399793_._4_._peg_._1287 or 1399793_._4_._peg_._141 or 1399793_._4_._peg_._1677 or 1399793_._4_._peg_._1727 or 1399793_._4_._peg_._1728 or 1399793_._4_._peg_._1894 or 1399793_._4_._peg_._1895 or 1399793_._4_._peg_._2033 or 1399793_._4_._peg_._2045 or 1399793_._4_._peg_._2046 or 1399793_._4_._peg_._3206) or (1399793_._4_._peg_._1287 or 1399793_._4_._peg_._141 or 1399793_._4_._peg_._1677 or 1399793_._4_._peg_._1727 or 1399793_._4_._peg_._1728 or 1399793_._4_._peg_._1894 or 1399793_._4_._peg_._1895 or 1399793_._4_._peg_._2033 or 1399793_._4_._peg_._2045 or 1399793_._4_._peg_._2046 or 1399793_._4_._peg_._3206)

18. 2-Phospho-D-glycerate 2,3-phosphomutase, EC 5.4.2.1, 5.4.2.11, 5.4.2.12
   2-Phospho-D-glycerate <-> 3-Phosphoglycerate  (cytosol)
   Genes: 1399793_._4_._peg_._1929 or 1399793_._4_._peg_._858

19. Ethanol:NAD+ oxidoreductase, EC 1.1.1.1, 1.1.1.71
   NAD + Ethanol <-> NADH + H+ + Acetaldehyde  (cytosol)
   Genes: (1399793_._4_._peg_._1337 or 1399793_._4_._peg_._1984 or 1399793_._4_._peg_._3148 or 1399793_._4_._peg_._720 or 1399793_._4_._peg_._962) or (1399793_._4_._peg_._1337 or 1399793_._4_._peg_._1984 or 1399793_._4_._peg_._3148 or 1399793_._4_._peg_._720 or 1399793_._4_._peg_._962)

20. Acetaldehyde:NAD+ oxidoreductase, EC 1.2.1.3, 1.2.1.5
   H2O + NAD + Acetaldehyde -> NADH + Acetate + 2 H+  (cytosol)
   Genes: 1399793_._4_._peg_._60

21. alpha-D-Glucose 1-phosphate 1,6-phosphomutase, EC 5.4.2.2, 5.4.2.5
   Glucose-1-phosphate <-> D-glucose-6-phosphate  (cytosol)
   Genes: 1399793_._4_._peg_._3071 or (1399793_._4_._peg_._74 or 1399793_._4_._peg_._791)

22. D-glucose 1-epimerase, EC 5.1.3.3
   D-Glucose <-> beta-D-Glucose  (cytosol)
   Genes: 1399793_._4_._peg_._232 or 1399793_._4_._peg_._677

Genes: 1399793_._4_._peg_._1892, 1399793_._4_._peg_._2639, 1399793_._4_._peg_._2640, 1399793_._4_._peg_._2984, 1399793_._4_._peg_._2878, 1399793_._4_._peg_._1287, 1399793_._4_._peg_._141, 1399793_._4_._peg_._1677, 1399793_._4_._peg_._1727, 1399793_._4_._peg_._1728, 1399793_._4_._peg_._1894, 1399793_._4_._peg_._1895, 1399793_._4_._peg_._2033, 1399793_._4_._peg_._2045, 1399793_._4_._peg_._2046, 1399793_._4_._peg_._3206, 1399793_._4_._peg_._2612, 1399793_._4_._peg_._60, 1399793_._4_._peg_._2398, 1399793_._4_._peg_._1257, 1399793_._4_._peg_._1519, 1399793_._4_._peg_._2357, 1399793_._4_._peg_._904, 1399793_._4_._peg_._924, 1399793_._4_._peg_._2614, 1399793_._4_._peg_._2638, 1399793_._4_._peg_._2965, 1399793_._4_._peg_._2613, 1399793_._4_._peg_._1929, 1399793_._4_._peg_._858, 1399793_._4_._peg_._1337, 1399793_._4_._peg_._1984, 1399793_._4_._peg_._3148, 1399793_._4_._peg_._720, 1399793_._4_._peg_._962, 1399793_._4_._peg_._1122, 1399793_._4_._peg_._1534, 1399793_._4_._peg_._2615, 1399793_._4_._peg_._2705, 1399793_._4_._peg_._3071, 1399793_._4_._peg_._74, 1399793_._4_._peg_._791, 1399793_._4_._peg_._232, 1399793_._4_._peg_._677